Organism: Homo sapiens
Category: Metabolic

Summary
A triglyceride (TG, triacylglycerol, TAG, or triacylglyceride) is an ester derived from glycerol and three fatty acids. Triglycerides are the main constituents of body fat in humans and other animals, as well as vegetable fat. They are also present in the blood to enable the bidirectional transference of adipose fat and blood glucose from the liver, and are a major component of human skin oils. (Wikipedia) De novo biosynthesis of triglycerides is also known as the phosphatidic acid pathway, and it is mainly associated with the liver and adipose tissue. All membrane-localized enzymes are coloured dark green in the image. First, dihydroxyacetone phosphate (or glycerone phosphate) from glycolysis is used by the cytosolic enzyme glycerol-3-phosphate dehydrogenase [NAD(+)] to synthesize sn-glycerol 3-phosphate. Second, the mitochondrial outer membrane enzyme glycerol-3-phosphate acyltransferase esterifies an acyl-group to the sn-1 position of sn-glycerol 3-phosphate to form 1-acyl-sn-glycerol 3-phosphate (lysophosphatidic acid or LPA). The next three steps are localized to the endoplasmic reticulum membrane. The enzyme 1-acyl-sn-glycerol-3-phosphate acyltransferase converts LPA into phosphatidic acid (1,2-diacyl-sn-glycerol 3-phosphate) by esterifying an acyl-group to the sn-2 position of the glycerol backbone. Next, magnesium-dependent phosphatidate phosphatase catalyzes the conversion of phosphatidic acid into diacylglycerol. Last, the enzyme diacylglycerol O-acyltransferase synthesizes triacylglycerol from diacylglycerol and a fatty acyl-CoA.

Proteins
Glycerol-3-phosphate acyltransferase 1, mitochondrial (GPAM, Q9HCL2); Glycerol-3-phosphate dehydrogenase [NAD(+)], cytoplasmic (GPD1, P21695); 1-acyl-sn-glycerol-3-phosphate acyltransferase alpha (AGPAT1, Q99943); Diacylglycerol O-acyltransferase 1 (DGAT1, O75907); Phosphatidate phosphatase LPIN1 (LPIN1, Q14693)

Metabolites
Anteisoheptadecanoyl-CoA; Anteisopentacosanoyl-CoA; Coenzyme A; DG(a-25:0/14:0/0:0); Dihydroxyacetone phosphate; Glycerol 3-phosphate; Hydrogen Ion; LPA(a-25:0/0:0); NAD; NADH; PA(a-25:0/14:0); Phosphate; TG(a-25:0/14:0/a-17:0); Tetradecanoyl-CoA; Water

Reactions and transport
1. NADH + Dihydroxyacetone phosphate + Hydrogen Ion => NAD + Glycerol 3-phosphate; catalysed by Glycerol-3-phosphate dehydrogenase [NAD(+)], cytoplasmic (GPD1)
2. Anteisopentacosanoyl-CoA + Glycerol 3-phosphate => Coenzyme A + LPA(a-25:0/0:0); catalysed by Glycerol-3-phosphate acyltransferase 1, mitochondrial (GPAM)
3. LPA(a-25:0/0:0) + Tetradecanoyl-CoA => Coenzyme A + PA(a-25:0/14:0); catalysed by 1-acyl-sn-glycerol-3-phosphate acyltransferase alpha (AGPAT1)
4. Water + PA(a-25:0/14:0) => DG(a-25:0/14:0/0:0) + Phosphate; catalysed by Phosphatidate phosphatase LPIN1 (LPIN1)
5. Anteisoheptadecanoyl-CoA + DG(a-25:0/14:0/0:0) => Coenzyme A + TG(a-25:0/14:0/a-17:0); catalysed by Diacylglycerol O-acyltransferase 1 (DGAT1)

Linked pathways
Glycolysis via Dihydroxyacetone phosphate

References
PMID 18238778, PMID 21873652, PMID 16214399, PMID 8944226, PMID 24549054, PMID 7772607, PMID 14702039, PMID 17974005

Pathway: De Novo Triacylglycerol Biosynthesis TG(a-25:0/14:0/a-17:0) (SMP0038837, PW039741)